Reactions with no subsystem in Synechococcus sp. KORDI-52 (part 1 of 2)
Subsystem of KBase model GCF_000737595.1, a genome-scale metabolic model of Synechococcus sp. KORDI-52. It holds 198 reactions and 161 genes.

reaction | equation | compartment | EC | gene rule | PMID
rxn05250_c0: FACOAL160(ISO) | ATP + CoA + fa6 → PPi + AMP + fa6coa | cytosol | 6.2.1.3 | KR52_RS05915 | -
rxn10219_c0: isohexadecanoyl-1-acylglycerol-3-phosphate O-acyltransferase | fa6coa + 1-isohexadecanoyl-sn-glycerol 3-phosphate → CoA + H+ + 1,2-diisohexadecanoyl-sn-glycerol 3-phosphate | cytosol | 2.3.1.51 | KR52_RS03970 | -
rxn10225_c0: isohexadecanoyl-phosphatidate cytidylyltransferase | CTP + 1,2-diisohexadecanoyl-sn-glycerol 3-phosphate ⇌ PPi + H+ + CDP-1,2-diisohexadecanoylglycerol | cytosol | 2.7.7.41 | KR52_RS07600 | -
rxn10264_c0: isohexadecanoyl-CDPdiacylglycerol:sn-glycerol-3-phosphate 3-phosphatidyltransferase | Glycerol-3-phosphate + CDP-1,2-diisohexadecanoylglycerol ⇌ CMP + Diisohexadecanoylphosphatidylglycerophosphate | cytosol | 2.7.8.5 | KR52_RS06565 | -
rxn10258_c0: isohexadecanoyl-Diacylglycerol kinase | ATP + 1,2-Diisohexadecanoyl-sn-glycerol ⇌ ADP + 1,2-diisohexadecanoyl-sn-glycerol 3-phosphate | cytosol | 2.7.1.107 | KR52_RS03675 | -
rxn10210_c0: isohexadecanoyl-glycerol-3-phosphate O-acyltransferase | Glycerol-3-phosphate + fa6coa → CoA + 1-isohexadecanoyl-sn-glycerol 3-phosphate | cytosol | 2.3.1.15 | KR52_RS03985 and KR52_RS05335 | -
rxn05456_c0: 14-methyl-pentadecanoyl-ACP:[acyl-carrier-protein] transferase | CoA + 2 H+ + 14-methyl-pentadecanoyl-ACP ⇌ fa6coa + ACP | cytosol | 2.3.1.0 | KR52_RS03975 | -
rxn05457_c0: [Acyl-carrier-protein] acetyltransferase | CoA + Myristoyl-ACP ⇌ Myristoyl-CoA + ACP | cytosol | - | KR52_RS03975 | -
rxn10203_c0: myristoyl-glycerol-3-phosphate O-acyltransferase | Glycerol-3-phosphate + Myristoyl-CoA → CoA + 1-tetradecanoyl-sn-glycerol 3-phosphate | cytosol | 2.3.1.15 | KR52_RS03985 and KR52_RS05335 | -
rxn10212_c0: myristoyl-1-acylglycerol-3-phosphate O-acyltransferase | H+ + Myristoyl-CoA + 1-tetradecanoyl-sn-glycerol 3-phosphate → CoA + 1,2-ditetradecanoyl-sn-glycerol 3-phosphate | cytosol | 2.3.1.51 | KR52_RS03970 | -
rxn05459_c0: stearyl-ACP:[acyl-carrier-protein] transferase | CoA + H+ + Octodecanoyl-ACP ⇌ strcoa + ACP | cytosol | 2.3.1.3 | KR52_RS03975 | -
rxn10213_c0: stearoyl-1-acylglycerol-3-phosphate O-acyltransferase | H+ + strcoa + 1-octadecanoyl-sn-glycerol 3-phosphate → CoA + 1,2-dioctadecanoyl-sn-glycerol 3-phosphate | cytosol | 2.3.1.51 | KR52_RS03970 | -
rxn05453_c0: 13-methyl-tetra-decanoyl-ACP:[acyl-carrier-protein] transferase | CoA + 2 H+ + 13-methyl-tetra-decanoyl-ACP ⇌ fa3coa + ACP | cytosol | 2.3.1.0 | KR52_RS03975 | -
rxn10208_c0: isopentadecanoyl-glycerol-3-phosphate O-acyltransferase | Glycerol-3-phosphate + fa3coa → CoA + 1-isopentadecanoyl-sn-glycerol 3-phosphate | cytosol | 2.3.1.15 | KR52_RS03985 and KR52_RS05335 | -
rxn10217_c0: isopentadecanoyl-1-acylglycerol-3-phosphate O-acyltransferase | fa3coa + 1-isopentadecanoyl-sn-glycerol 3-phosphate → CoA + H+ + 1,2-diisopentadecanoyl-sn-glycerol 3-phosphate | cytosol | 2.3.1.51 | KR52_RS03970 | -
rxn10256_c0: isopentadecanoyl-Diacylglycerol kinase | ATP + 1,2-Diisopentadecanoyl-sn-glycerol ⇌ ADP + 1,2-diisopentadecanoyl-sn-glycerol 3-phosphate | cytosol | 2.7.1.107 | KR52_RS03675 | -
rxn10223_c0: isopentadecanoyl-phosphatidate cytidylyltransferase | CTP + 1,2-diisopentadecanoyl-sn-glycerol 3-phosphate ⇌ PPi + H+ + CDP-1,2-diisopentadecanoylglycerol | cytosol | 2.7.7.41 | KR52_RS07600 | -
rxn10262_c0: isopentadecanoyl-CDPdiacylglycerol:sn-glycerol-3-phosphate 3-phosphatidyltransferase | Glycerol-3-phosphate + CDP-1,2-diisopentadecanoylglycerol ⇌ CMP + Diisopentadecanoylphosphatidylglycerophosphate | cytosol | 2.7.8.5 | KR52_RS06565 | -
rxn05358_c0: 2-methylbutanoyl-CoA:[acyl-carrier-protein] transferase | 2-Methylbutyryl-CoA + ACP ⇌ CoA + H+ + 2-methylbutyryl-ACP | cytosol | 2.3.1.0 | KR52_RS03975 | -
rxn05359_c0: 4-methyl-3-oxo-hexanoyl-ACP:malonyl-[acyl-carrier-protein] C-acyltransferase (decarboxylating) | Malonyl-acyl-carrierprotein- + 2-methylbutyryl-ACP → CO2 + ACP + 4-methyl-3-oxo-hexanoyl-ACP | cytosol | 2.3.1.0 | KR52_RS01760 and KR52_RS04790 and KR52_RS03980 | -
rxn05408_c0: 2-methylpropionyl-CoA:[acyl-carrier-protein] transferase | Isobutyryl-CoA + ACP ⇌ CoA + H+ + isobutyryl-ACP | cytosol | 2.3.1.0 | KR52_RS03975 | -
rxn05409_c0: 2-methylpropionyl-ACP:malonyl-[acyl-carrier-protein] C-acyltransferase (decarboxylating) | Malonyl-acyl-carrierprotein- + isobutyryl-ACP → CO2 + ACP + 4-methyl-3-oxo-pentanoyl-ACP | cytosol | 2.3.1.0 | KR52_RS01760 and KR52_RS04790 and KR52_RS03980 | -
rxn05452_c0: 14-methyl-hexa-decanoyl-ACP:[acyl-carrier-protein] transferase | CoA + 2 H+ + 14-methyl-hexa-decanoyl-ACP ⇌ fa12coa + ACP | cytosol | 2.3.1.0 | KR52_RS03975 | -
rxn10215_c0: anteisoheptadecanoyl-1-acylglycerol-3-phosphate O-acyltransferase | fa12coa + 1-anteisoheptadecanoyl-sn-glycerol 3-phosphate → CoA + H+ + 1,2-dianteisoheptadecanoyl-sn-glycerol 3-phosphate | cytosol | 2.3.1.51 | KR52_RS03970 | -
rxn10254_c0: anteisoheptadecanoyl-Diacylglycerol kinase | ATP + 1,2-Dianteisoheptadecanoyl-sn-glycerol ⇌ ADP + 1,2-dianteisoheptadecanoyl-sn-glycerol 3-phosphate | cytosol | 2.7.1.107 | KR52_RS03675 | -
rxn10221_c0: anteisoheptadecanoyl-phosphatidate cytidylyltransferase | CTP + 1,2-dianteisoheptadecanoyl-sn-glycerol 3-phosphate ⇌ PPi + H+ + CDP-1,2-dianteisoheptadecanoylglycerol | cytosol | 2.7.7.41 | KR52_RS07600 | -
rxn10260_c0: anteisoheptadecanoyl-CDPdiacylglycerol:sn-glycerol-3-phosphate 3-phosphatidyltransferase | Glycerol-3-phosphate + CDP-1,2-dianteisoheptadecanoylglycerol ⇌ CMP + Dianteisoheptadecanoylphosphatidylglycerophosphate | cytosol | 2.7.8.5 | KR52_RS06565 | -
rxn10266_c0: anteisoheptadecanoyl-Phosphatidylglycerophosphate phosphohydrolase | H2O + Dianteisoheptadecanoylphosphatidylglycerophosphate → Phosphate + H+ + Dianteisoheptadecanoylphosphatidylglycerol | cytosol | 3.1.3.27 | - | -
rxn10338_c0: anteisoheptadecanoyl-cardiolipin synthase | 2 Dianteisoheptadecanoylphosphatidylglycerol → Glycerol + Anteisoheptadecanoylcardiolipin (B. subtilis) | cytosol | - | - | -
bio1_biomass: GramNegativeBiomass auto biomass | 35.5403 H2O + 40.1102 ATP + 0.00309647 NAD + 0.00309647 NADP + 0.00309647 CoA + 0.00309647 FAD + 0.00309647 Pyridoxal phosphate + 0.00309647 S-Adenosyl-L-methionine + 0.219088 L-Glutamate + 0.00309647 Heme + 0.00309647 Mn2+ + 0.50987 Glycine + 0.00309647 Zn2+ + 0.427934 L-Alanine + 0.135407 GTP + 0.285438 L-Lysine + 0.200831 L-Aspartate + 0.00309647 GSH + 0.00309647 Sulfate + 0.246697 L-Arginine + 0.0841036 CTP + 0.219088 L-Glutamine + 0.179456 L-Serine + 0.00309647 TPP + 0.00309647 Cu2+ + 0.127801 L-Methionine + 0.0908319 UTP + 0.00309647 Ca2+ + 0.0472019 L-Tryptophan + 0.154519 L-Phenylalanine + 0.120677 L-Tyrosine + 0.0761465 L-Cysteine + 0.00309647 Tetrahydrofolate + 0.00309647 Cl- + 0.375389 L-Leucine + 0.0131037 dATP + 0.00309647 Putrescine + 0.0792636 L-Histidine + 0.184355 L-Proline + 0.200831 L-Asparagine + 0.00309647 Co2+ + 0.352233 L-Valine + 0.211073 L-Threonine + 0.00309647 Calomide + 0.00309647 10-Formyltetrahydrofolate + 0.00309647 K+ + 0.00309647 Riboflavin + 0.0189347 dGTP + 0.00309647 Mg + 0.00309647 Spermidine + 0.241799 L-Isoleucine + 0.00309647 5-Methyltetrahydrofolate + 0.0189347 dCTP + 0.0131037 TTP + 0.00309647 Siroheme + 0.0250106 Bactoprenyl diphosphate + 0.00309647 Fe2+ + 0.00309647 fe3 + 0.00309647 ACP + 0.00309647 2-Demethylmenaquinone 8 + 0.0250106 core oligosaccharide lipid A + 0.00309647 Menaquinone 8 + 0.010648 phosphatidylethanolamine dioctadecanoyl + 0.010648 Phosphatidylglycerol dioctadecanoyl + 0.00309647 Ubiquinone-8 + 0.0250106 Peptidoglycan polymer (n subunits) + 0.010648 Diisoheptadecanoylphosphatidylethanolamine + 0.010648 Dianteisoheptadecanoylphosphatidylethanolamine + 0.010648 Diisoheptadecanoylphosphatidylglycerol + 0.010648 Dianteisoheptadecanoylphosphatidylglycerol + 0.010648 Stearoylcardiolipin (B. subtilis) + 0.010648 Isoheptadecanoylcardiolipin (B. subtilis) + 0.010648 Anteisoheptadecanoylcardiolipin (B. subtilis) + Protein biosynthesis + DNA replication + RNA transcription → 40 ADP + 39.9969 Phosphate + 0.484595 PPi + 40 H+ + 0.00309647 Dimethylbenzimidazole + 0.00309647 Cobinamide + Biomass + 0.00309647 apo-ACP + 0.0250106 Peptidoglycan polymer (n-1 subunits) | cytosol | - | - | -
rxn10199_c0: Peptidoglycan subunit synthesis | Undecaprenyl-diphospho-N-acetylmuramoyl--N-acetylglucosamine-L-ala-D-glu-meso-2-6-diaminopimeloyl-D-ala-D-ala + Peptidoglycan polymer (n-1 subunits) ⇌ Bactoprenyl diphosphate + Peptidoglycan polymer (n subunits) | cytosol | - | KR52_RS11735 | -
rxn10227_c0: anteisoheptadecanoyl-CDPdiacylglycerol-serine O-phosphatidyltransferase | L-Serine + CDP-1,2-dianteisoheptadecanoylglycerol → CMP + 2 H+ + Dianteisoheptadecanoylphosphatidylserine | cytosol | 2.7.8.8 | - | -
rxn10233_c0: anteisoheptadecanoyl-phosphatidylserine decarboxylase | 2 H+ + Dianteisoheptadecanoylphosphatidylserine → CO2 + Dianteisoheptadecanoylphosphatidylethanolamine | cytosol | 4.1.1.65 | - | -
rxn10206_c0: anteisoheptadecanoyl-glycerol-3-phosphate O-acyltransferase | Glycerol-3-phosphate + fa12coa → CoA + 1-anteisoheptadecanoyl-sn-glycerol 3-phosphate | cytosol | 2.3.1.15 | KR52_RS03985 and KR52_RS05335 | -
rxn05451_c0: 12-methyl-tetra-decanoyl-ACP:[acyl-carrier-protein] transferase | CoA + 2 H+ + 12-methyl-tetra-decanoyl-ACP ⇌ fa4coa + ACP | cytosol | 2.3.1.0 | KR52_RS03975 | -
rxn10209_c0: anteisopentadecanoyl-glycerol-3-phosphate O-acyltransferase | Glycerol-3-phosphate + fa4coa → CoA + 1-anteisopentadecanoyl-sn-glycerol 3-phosphate | cytosol | 2.3.1.15 | KR52_RS03985 and KR52_RS05335 | -
rxn10218_c0: anteisopentadecanoyl-1-acylglycerol-3-phosphate O-acyltransferase | fa4coa + 1-anteisopentadecanoyl-sn-glycerol 3-phosphate → CoA + H+ + 1,2-dianteisopentadecanoyl-sn-glycerol 3-phosphate | cytosol | 2.3.1.51 | KR52_RS03970 | -
rxn10224_c0: anteisopentadecanoyl-phosphatidate cytidylyltransferase | CTP + 1,2-dianteisopentadecanoyl-sn-glycerol 3-phosphate ⇌ PPi + H+ + CDP-1,2-dianteisopentadecanoylglycerol | cytosol | 2.7.7.41 | KR52_RS07600 | -
rxn10263_c0: anteisopentadecanoyl-CDPdiacylglycerol:sn-glycerol-3-phosphate 3-phosphatidyltransferase | Glycerol-3-phosphate + CDP-1,2-dianteisopentadecanoylglycerol ⇌ CMP + Dianteisopentadecanoylphosphatidylglycerophosphate | cytosol | 2.7.8.5 | KR52_RS06565 | -
rxn10257_c0: anteisopentadecanoyl-Diacylglycerol kinase | ATP + 1,2-Dianteisopentadecanoyl-sn-glycerol ⇌ ADP + 1,2-dianteisopentadecanoyl-sn-glycerol 3-phosphate | cytosol | 2.7.1.107 | KR52_RS03675 | -
rxn05455_c0: 12-methyl-tridecanoyl-ACP:[acyl-carrier-protein] transferase | CoA + 2 H+ + 12-methyl-tridecanoyl-ACP ⇌ fa1coa + ACP | cytosol | 2.3.1.0 | KR52_RS03975 | -
rxn10216_c0: isotetradecanoyl-1-acylglycerol-3-phosphate O-acyltransferase | fa1coa + 1-isotetradecanoyl-sn-glycerol 3-phosphate → CoA + H+ + 1,2-diisotetradecanoyl-sn-glycerol 3-phosphate | cytosol | 2.3.1.51 | KR52_RS03970 | -
rxn10222_c0: isotetradecanoyl-phosphatidate cytidylyltransferase | CTP + 1,2-diisotetradecanoyl-sn-glycerol 3-phosphate ⇌ PPi + H+ + CDP-1,2-diisotetradecanoylglycerol | cytosol | 2.7.7.41 | KR52_RS07600 | -
rxn10261_c0: isotetradecanoyl-CDPdiacylglycerol:sn-glycerol-3-phosphate 3-phosphatidyltransferase | Glycerol-3-phosphate + CDP-1,2-diisotetradecanoylglycerol ⇌ CMP + Diisotetradecanoylphosphatidylglycerophosphate | cytosol | 2.7.8.5 | KR52_RS06565 | -
rxn10255_c0: isotetradecanoyl-Diacylglycerol kinase | ATP + 1,2-Diisotetradecanoyl-sn-glycerol ⇌ ADP + 1,2-diisotetradecanoyl-sn-glycerol 3-phosphate | cytosol | 2.7.1.107 | KR52_RS03675 | -
rxn10207_c0: isotetradecanoyl-glycerol-3-phosphate O-acyltransferase | Glycerol-3-phosphate + fa1coa → CoA + 1-isotetradecanoyl-sn-glycerol 3-phosphate | cytosol | 2.3.1.15 | KR52_RS03985 and KR52_RS05335 | -
rxn05454_c0: 15-methyl-hexa-decanoyl-ACP:[acyl-carrier-protein] transferase | CoA + 2 H+ + 15-methyl-hexa-decanoyl-ACP ⇌ fa11coa + ACP | cytosol | 2.3.1.0 | KR52_RS03975 | -
rxn10205_c0: isoheptadecanoyl-glycerol-3-phosphate O-acyltransferase | Glycerol-3-phosphate + fa11coa → CoA + 1-isoheptadecanoyl-sn-glycerol 3-phosphate | cytosol | 2.3.1.15 | KR52_RS03985 and KR52_RS05335 | -
rxn10214_c0: isoheptadecanoyl-1-acylglycerol-3-phosphate O-acyltransferase | fa11coa + 1-isoheptadecanoyl-sn-glycerol 3-phosphate → CoA + H+ + 1,2-diisoheptadecanoyl-sn-glycerol 3-phosphate | cytosol | 2.3.1.51 | KR52_RS03970 | -
rxn10253_c0: isoheptadecanoyl-Diacylglycerol kinase | ATP + 1,2-Diisoheptadecanoyl-sn-glycerol ⇌ ADP + 1,2-diisoheptadecanoyl-sn-glycerol 3-phosphate | cytosol | 2.7.1.107 | KR52_RS03675 | -
rxn10220_c0: isoheptadecanoyl-phosphatidate cytidylyltransferase | CTP + 1,2-diisoheptadecanoyl-sn-glycerol 3-phosphate ⇌ PPi + H+ + CDP-1,2-diisoheptadecanoylglycerol | cytosol | 2.7.7.41 | KR52_RS07600 | -
rxn10259_c0: isoheptadecanoyl-CDPdiacylglycerol:sn-glycerol-3-phosphate 3-phosphatidyltransferase | Glycerol-3-phosphate + CDP-1,2-diisoheptadecanoylglycerol ⇌ CMP + Diisoheptadecanoylphosphatidylglycerophosphate | cytosol | 2.7.8.5 | KR52_RS06565 | -
rxn10265_c0: isoheptadecanoyl-Phosphatidylglycerophosphate phosphohydrolase | H2O + Diisoheptadecanoylphosphatidylglycerophosphate → Phosphate + H+ + Diisoheptadecanoylphosphatidylglycerol | cytosol | 3.1.3.27 | - | -
rxn10337_c0: isoheptadecanoyl-cardiolipin synthase | 2 Diisoheptadecanoylphosphatidylglycerol → Glycerol + Isoheptadecanoylcardiolipin (B. subtilis) | cytosol | - | - | -
rxn10226_c0: isoheptadecanoyl-CDPdiacylglycerol-serine O-phosphatidyltransferase | L-Serine + CDP-1,2-diisoheptadecanoylglycerol → CMP + 2 H+ + Diisoheptadecanoylphosphatidylserine | cytosol | 2.7.8.8 | - | -
rxn10232_c0: isoheptadecanoyl-phosphatidylserine decarboxylase | 2 H+ + Diisoheptadecanoylphosphatidylserine → CO2 + Diisoheptadecanoylphosphatidylethanolamine | cytosol | 4.1.1.65 | - | -
rxn05383_c0: 3-methylbutanoyl-CoA:[acyl-carrier-protein] transferase | Isovaleryl-CoA + ACP ⇌ CoA + H+ + isovaleryl-ACP | cytosol | 2.3.1.0 | KR52_RS03975 | -
rxn05384_c0: 3-methylbutanoyl-ACP:malonyl-[acyl-carrier-protein] C-acyltransferase (decarboxylating) | Malonyl-acyl-carrierprotein- + isovaleryl-ACP → CO2 + ACP + 5-methyl-3-oxo-hexanoyl-ACP | cytosol | 2.3.1.0 | KR52_RS01760 and KR52_RS04790 and KR52_RS03980 | -
rxn05385_c0: 5-methyl-3-oxo-hexanoyl-ACP:NADP+ oxidoreductase | NADPH + H+ + 5-methyl-3-oxo-hexanoyl-ACP ⇌ NADP + 5-methyl-3-hydroxy-hexanoyl-ACP | cytosol | 1.1.1.0 | KR52_RS12680 and KR52_RS09455 and KR52_RS11000 | -
rxn05386_c0: 5-methyl-3-hydroxy-hexanoyl-ACP hydro-lyase | 5-methyl-3-hydroxy-hexanoyl-ACP → H2O + 5-methyl-trans-hex-2-enoyl-ACP | cytosol | 4.2.1.0 | - | -
rxn05439_c0: 5-methyl-trans-hex-2-enoyl-ACP:NAD+ oxidoreductase (A-specific) | NADH + H+ + 5-methyl-trans-hex-2-enoyl-ACP → NAD + 5-methyl-hexanoyl-ACP | cytosol | 1.3.1.0 | KR52_RS01330 | -
rxn05388_c0: 5-methyl-hexanoyl-ACP:malonyl-[acyl-carrier-protein] C-acyltransferase (decarboxylating) | Malonyl-acyl-carrierprotein- + 5-methyl-hexanoyl-ACP → CO2 + ACP + 7-methyl-3-oxo-octanoyl-ACP | cytosol | 2.3.1.0 | KR52_RS01760 and KR52_RS04790 and KR52_RS03980 | -
rxn05389_c0: 7-methyl-3-oxo-octanoyl-ACP:NADP+ oxidoreductase | NADPH + H+ + 7-methyl-3-oxo-octanoyl-ACP ⇌ NADP + 7-methyl-3-hydroxy-octanoyl-ACP | cytosol | 1.1.1.0 | KR52_RS12680 and KR52_RS09455 and KR52_RS11000 | -
rxn05390_c0: 7-methyl-3-hydroxy-octanoyl-ACP hydro-lyase | 7-methyl-3-hydroxy-octanoyl-ACP → H2O + 7-methyl-trans-oct-2-enoyl-ACP | cytosol | 4.2.1.0 | - | -
rxn05440_c0: 7-methyl-trans-oct-2-enoyl-ACP:NAD+ oxidoreductase (A-specific) | NADH + H+ + 7-methyl-trans-oct-2-enoyl-ACP → NAD + 7-methyl-octanoyl-ACP | cytosol | 1.3.1.0 | KR52_RS01330 | -
rxn05392_c0: 7-methyl-octanoyl-ACP:malonyl-[acyl-carrier-protein] C-acyltransferase (decarboxylating) | Malonyl-acyl-carrierprotein- + 7-methyl-octanoyl-ACP → CO2 + ACP + 9-methyl-3-oxo-decanoyl-ACP | cytosol | 2.3.1.0 | KR52_RS01760 and KR52_RS04790 and KR52_RS03980 | -
rxn05393_c0: 9-methyl-3-oxo-decanoyl-ACP:NADP+ oxidoreductase | NADPH + H+ + 9-methyl-3-oxo-decanoyl-ACP ⇌ NADP + 9-methyl-3-hydroxy-decanoyl-ACP | cytosol | 1.1.1.0 | KR52_RS12680 and KR52_RS09455 and KR52_RS11000 | -
rxn05394_c0: 9-methyl-3-hydroxy-decanoyl-ACP hydro-lyase | 9-methyl-3-hydroxy-decanoyl-ACP → H2O + 9-methyl-trans-dec-2-enoyl-ACP | cytosol | 4.2.1.0 | - | -
rxn05441_c0: 9-methyl-trans-dec-2-enoyl-ACP:NAD+ oxidoreductase (A-specific) | NADH + H+ + 9-methyl-trans-dec-2-enoyl-ACP → NAD + 9-methyl-decanoyl-ACP | cytosol | 1.3.1.0 | KR52_RS01330 | -
rxn05396_c0: 9-methyl-decanoyl-ACP:malonyl-[acyl-carrier-protein] C-acyltransferase (decarboxylating) | Malonyl-acyl-carrierprotein- + 9-methyl-decanoyl-ACP → CO2 + ACP + 11-methyl-3-oxo-dodecanoyl-ACP | cytosol | 2.3.1.0 | KR52_RS01760 and KR52_RS04790 and KR52_RS03980 | -
rxn05397_c0: 11-methyl-3-oxo-dodecanoyl-ACP:NADP+ oxidoreductase | NADPH + H+ + 11-methyl-3-oxo-dodecanoyl-ACP ⇌ NADP + 11-methyl-3-hydroxy-dodecanoyl-ACP | cytosol | 1.1.1.0 | KR52_RS12680 and KR52_RS09455 and KR52_RS11000 | -
rxn05398_c0: 11-methyl-3-hydroxy-dodecanoyl-ACP hydro-lyase | 11-methyl-3-hydroxy-dodecanoyl-ACP → H2O + 11-methyl-trans-dodec-2-enoyl-ACP | cytosol | 4.2.1.0 | - | -
rxn05442_c0: 11-methyl-trans-dodec-2-enoyl-ACP:NAD+ oxidoreductase (A-specific) | NADH + H+ + 11-methyl-trans-dodec-2-enoyl-ACP → NAD + 11-methyl-dodecanoyl-ACP | cytosol | 1.3.1.0 | KR52_RS01330 | -
rxn05400_c0: 11-methyl-dodecanoyl-ACP:malonyl-[acyl-carrier-protein] C-acyltransferase (decarboxylating) | Malonyl-acyl-carrierprotein- + 11-methyl-dodecanoyl-ACP → CO2 + ACP + 13-methyl-3-oxo-tetra-decanoyl-ACP | cytosol | 2.3.1.0 | KR52_RS01760 and KR52_RS04790 and KR52_RS03980 | -
rxn05401_c0: 13-methyl-3-oxo-tetra-decanoyl-ACP:NADP+ oxidoreductase | NADPH + H+ + 13-methyl-3-oxo-tetra-decanoyl-ACP ⇌ NADP + 13-methyl-3-hydroxy-tetra-decanoyl-ACP | cytosol | 1.1.1.0 | KR52_RS12680 and KR52_RS09455 and KR52_RS11000 | -
rxn05402_c0: 13-methyl-3-hydroxy-tetra-decanoyl-ACP hydro-lyase | 13-methyl-3-hydroxy-tetra-decanoyl-ACP → H2O + 13-methyl-trans-tetra-dec-2-enoyl-ACP | cytosol | 4.2.1.0 | - | -
rxn05443_c0: 13-methyl-trans-tetra-dec-2-enoyl-ACP:NAD+ oxidoreductase (A-specific) | NADH + H+ + 13-methyl-trans-tetra-dec-2-enoyl-ACP → NAD + 13-methyl-tetra-decanoyl-ACP | cytosol | 1.3.1.0 | KR52_RS01330 | -
rxn05404_c0: 13-methyl-tetra-decanoyl-ACP:malonyl-[acyl-carrier-protein] C-acyltransferase (decarboxylating) | Malonyl-acyl-carrierprotein- + 13-methyl-tetra-decanoyl-ACP → CO2 + ACP + 15-methyl-3-oxo-hexa-decanoyl-ACP | cytosol | 2.3.1.0 | KR52_RS01760 and KR52_RS04790 and KR52_RS03980 | -
rxn05405_c0: 15-methyl-3-oxo-hexa-decanoyl-ACP:NADP+ oxidoreductase | NADPH + H+ + 15-methyl-3-oxo-hexa-decanoyl-ACP ⇌ NADP + 15-methyl-3-hydroxy-hexa-decanoyl-ACP | cytosol | 1.1.1.0 | KR52_RS12680 and KR52_RS09455 and KR52_RS11000 | -
rxn05406_c0: 15-methyl-3-hydroxy-hexa-decanoyl-ACP hydro-lyase | 15-methyl-3-hydroxy-hexa-decanoyl-ACP → H2O + 15-methyl-trans-hexa-dec-2-enoyl-ACP | cytosol | 4.2.1.0 | - | -
rxn05444_c0: 15-methyl-trans-hexa-dec-2-enoyl-ACP:NAD+ oxidoreductase (A-specific) | NADH + H+ + 15-methyl-trans-hexa-dec-2-enoyl-ACP → NAD + 15-methyl-hexa-decanoyl-ACP | cytosol | 1.3.1.0 | KR52_RS01330 | -
rxn05410_c0: 4-methyl-3-oxo-pentanoyl-ACP:NADP+ oxidoreductase | NADPH + H+ + 4-methyl-3-oxo-pentanoyl-ACP ⇌ NADP + 4-methyl-3-hydroxy-pentanoyl-ACP | cytosol | 1.1.1.0 | KR52_RS12680 and KR52_RS09455 and KR52_RS11000 | -
rxn05360_c0: 4-methyl-3-oxo-hexanoyl-ACP:NADP+ oxidoreductase | NADPH + H+ + 4-methyl-3-oxo-hexanoyl-ACP ⇌ NADP + 4-methyl-3-hydroxy-hexanoyl-ACP | cytosol | 1.1.1.0 | KR52_RS12680 and KR52_RS09455 and KR52_RS11000 | -
rxn05361_c0: 4-methyl-3-hydroxy-hexanoyl-ACP hydro-lyase | 4-methyl-3-hydroxy-hexanoyl-ACP → H2O + 4-methyl-trans-hex-2-enoyl-ACP | cytosol | 4.2.1.0 | - | -
rxn05433_c0: 4-methyl-trans-hex-2-enoyl-ACP:NAD+ oxidoreductase (A-specific) | NADH + H+ + 4-methyl-trans-hex-2-enoyl-ACP → NAD + 4-methyl-hexanoyl-ACP | cytosol | 1.3.1.0 | KR52_RS01330 | -
rxn05363_c0: 4-methyl-hexanoyl-ACP:malonyl-[acyl-carrier-protein] C-acyltransferase (decarboxylating) | Malonyl-acyl-carrierprotein- + 4-methyl-hexanoyl-ACP → CO2 + ACP + 6-methyl-3-oxo-octanoyl-ACP | cytosol | 2.3.1.0 | KR52_RS01760 and KR52_RS04790 and KR52_RS03980 | -
rxn05364_c0: 6-methyl-3-oxo-octanoyl-ACP:NADP+ oxidoreductase | NADPH + H+ + 6-methyl-3-oxo-octanoyl-ACP ⇌ NADP + 6-methyl-3-hydroxy-octanoyl-ACP | cytosol | 1.1.1.0 | KR52_RS12680 and KR52_RS09455 and KR52_RS11000 | -
rxn05365_c0: 6-methyl-3-hydroxy-octanoyl-ACP hydro-lyase | 6-methyl-3-hydroxy-octanoyl-ACP → H2O + 6-methyl-trans-oct-2-enoyl-ACP | cytosol | 4.2.1.0 | - | -
rxn05434_c0: 6-methyl-trans-oct-2-enoyl-ACP:NAD+ oxidoreductase (A-specific) | NADH + H+ + 6-methyl-trans-oct-2-enoyl-ACP → NAD + 6-methyl-octanoyl-ACP | cytosol | 1.3.1.0 | KR52_RS01330 | -
rxn05367_c0: 6-methyl-octanoyl-ACP:malonyl-[acyl-carrier-protein] C-acyltransferase (decarboxylating) | Malonyl-acyl-carrierprotein- + 6-methyl-octanoyl-ACP → CO2 + ACP + 8-methyl-3-oxo-decanoyl-ACP | cytosol | 2.3.1.0 | KR52_RS01760 and KR52_RS04790 and KR52_RS03980 | -
rxn05368_c0: 8-methyl-3-oxo-decanoyl-ACP:NADP+ oxidoreductase | NADPH + H+ + 8-methyl-3-oxo-decanoyl-ACP ⇌ NADP + 8-methyl-3-hydroxy-decanoyl-ACP | cytosol | 1.1.1.0 | KR52_RS12680 and KR52_RS09455 and KR52_RS11000 | -
rxn05369_c0: 8-methyl-3-hydroxy-decanoyl-ACP hydro-lyase | 8-methyl-3-hydroxy-decanoyl-ACP → H2O + 8-methyl-trans-dec-2-enoyl-ACP | cytosol | 4.2.1.0 | - | -
rxn05435_c0: 8-methyl-trans-dec-2-enoyl-ACP:NAD+ oxidoreductase (A-specific) | NADH + H+ + 8-methyl-trans-dec-2-enoyl-ACP → NAD + 8-methyl-decanoyl-ACP | cytosol | 1.3.1.0 | KR52_RS01330 | -